A KEGG organism pathway
Organism: Escherichia sp. F1 (Prokaryotes > Bacteria > Enterobacteria > Escherichia)
The steps and any description are KEGG's general ones. This genome's genes are matched to them by orthology.
Only part of this genome's gene assignments is listed here.

Reaction sequence 1 (genes listed for only part of it):
(1) L-Glutamate => 4-Aminobutanoate. Reaction R00261.
(2) 4-Aminobutanoate <=> Succinate semialdehyde. 4-Aminobutanoate + 2-Oxoglutarate <=> Succinate semialdehyde + L-Glutamate (R01648, EC 2.6.1.19). Catalysed by 4-aminobutyrate aminotransferase: puuE (ACK8NJ_12870); 4-aminobutyrate aminotransferase / (S)-3-amino-2-methylpropionate transaminase / 5-aminovalerate transaminase: gabT (ACK8NJ_05655).
(3) Succinate semialdehyde => Succinate. Succinate semialdehyde + NAD+ + H2O <=> Succinate + NADH + H+ (R00713, EC 1.2.1.16, 1.2.1.24). Catalysed by succinate-semialdehyde dehydrogenase / glutarate-semialdehyde dehydrogenase: gabD (ACK8NJ_05660); succinate-semialdehyde dehydrogenase: sad (ACK8NJ_11530). Alternatively: Succinate semialdehyde + NADP+ + H2O <=> Succinate + NADPH + H+ (R00714, EC 1.2.1.16, 1.2.1.79). Catalysed by succinate-semialdehyde dehydrogenase / glutarate-semialdehyde dehydrogenase: gabD; succinate-semialdehyde dehydrogenase: sad.

Further reactions:
- L-Glutamate <=> Ammonia + 2-Oxoglutarate. L-Glutamate + NADP+ + H2O <=> 2-Oxoglutarate + Ammonia + NADPH + H+ (R00248, EC 1.4.1.13, 1.4.1.4). Catalysed by glutamate dehydrogenase (NADP+): gdhA (ACK8NJ_10420); glutamate synthase (NADPH) large chain: gltB (ACK8NJ_02530); glutamate synthase (NADPH) small chain: gltD (ACK8NJ_02525).
- L-Glutamine + 2-Oxoglutarate => L-Glutamate. 2 L-Glutamate + NADP+ <=> L-Glutamine + 2-Oxoglutarate + NADPH + H+ (R00114, EC 1.4.1.13). Catalysed by glutamate synthase (NADPH) large chain: gltB; glutamate synthase (NADPH) small chain: gltD.
- L-Glutamate => L-Glutamine. ATP + L-Glutamate + Ammonia <=> ADP + Orthophosphate + L-Glutamine (R00253, EC 6.3.1.2). Catalysed by glutamine synthetase: glnA (ACK8NJ_22940).
- L-Glutamine => Ammonia + L-Glutamate. L-Glutamine + H2O <=> L-Glutamate + Ammonia (R00256, EC 3.5.1.2, 6.3.5.5). Catalysed by glutaminase: glsB (ACK8NJ_11535), glsA (ACK8NJ_17325); carbamoyl-phosphate synthase large subunit: carB (ACK8NJ_19700); carbamoyl-phosphate synthase small subunit: carA (ACK8NJ_19705).
- L-Glutamine => Carbamoyl phosphate. 2 ATP + L-Glutamine + HCO3- + H2O <=> 2 ADP + Orthophosphate + L-Glutamate + Carbamoyl phosphate (R00575, EC 6.3.5.5). Catalysed by carbamoyl-phosphate synthase large subunit: carB; carbamoyl-phosphate synthase small subunit: carA.
- 2-Oxoglutaramate => 2-Oxoglutarate. 2-Oxoglutaramate + H2O <=> 2-Oxoglutarate + Ammonia (R00269, EC 3.5.1.3). Catalysed by omega-amidase: yafV (ACK8NJ_18580).
- L-Glutamine => D-Glucosamine 6-phosphate. L-Glutamine + D-Fructose 6-phosphate <=> L-Glutamate + D-Glucosamine 6-phosphate (R00768, EC 2.6.1.16). Catalysed by glutamine---fructose-6-phosphate transaminase (isomerizing): glmS (ACK8NJ_23645).
- L-Glutamine => 5-Phosphoribosylamine. 5-Phosphoribosylamine + Diphosphate + L-Glutamate <=> L-Glutamine + 5-Phospho-alpha-D-ribose 1-diphosphate + H2O (R01072, EC 2.4.2.14). Catalysed by amidophosphoribosyltransferase: purF (ACK8NJ_07465).
- (S)-1-Pyrroline-5-carboxylate <=> L-Glutamate. (S)-1-Pyrroline-5-carboxylate + NAD+ + 2 H2O <=> L-Glutamate + NADH + H+ (R00707, EC 1.2.1.88). Catalysed by RHH-type transcriptional regulator, proline utilization regulon repressor / proline dehydrogenase / delta 1-pyrroline-5-carboxylate dehydrogenase: putA (ACK8NJ_14770).
- (S)-1-Pyrroline-5-carboxylate <=> L-Glutamate. (S)-1-Pyrroline-5-carboxylate + NADP+ + 2 H2O <=> L-Glutamate + NADPH + H+ (R00708, EC 1.2.1.88). Catalysed by RHH-type transcriptional regulator, proline utilization regulon repressor / proline dehydrogenase / delta 1-pyrroline-5-carboxylate dehydrogenase: putA.
- L-Alanine <=> Pyruvate. L-Alanine + 2-Oxoglutarate <=> Pyruvate + L-Glutamate (R00258, EC 2.6.1.2). Catalysed by alanine-synthesizing transaminase: alaA (ACK8NJ_07575).
- 2-Oxosuccinamate => Oxaloacetate. 2-Oxosuccinamate + H2O <=> Oxaloacetate + Ammonia (R00348, EC 3.5.1.3). Catalysed by omega-amidase: yafV.
- L-Aspartate <=> Oxaloacetate. L-Aspartate + 2-Oxoglutarate <=> Oxaloacetate + L-Glutamate (R00355, EC 2.6.1.1). Catalysed by aspartate aminotransferase: aspC (ACK8NJ_15230).
- L-Aspartate => Oxaloacetate. L-Aspartate + H2O + Oxygen <=> Oxaloacetate + Ammonia + Hydrogen peroxide (R00357, EC 1.4.3.16). Catalysed by L-aspartate oxidase: nadB (ACK8NJ_05935).
- L-Aspartate => L-Asparagine. ATP + L-Aspartate + Ammonia <=> AMP + Diphosphate + L-Asparagine (R00483, EC 6.3.1.1). Catalysed by aspartate--ammonia ligase: asnA (ACK8NJ_23570).
- L-Asparagine => L-Aspartate. L-Asparagine + H2O <=> L-Aspartate + Ammonia (R00485, EC 3.5.1.1). Catalysed by L-asparaginase: ansB (ACK8NJ_04110), ansA (ACK8NJ_10390); L-asparaginase / beta-aspartyl-peptidase: iaaA (ACK8NJ_15750).
- L-Aspartate => Fumarate. L-Aspartate <=> Fumarate + Ammonia (R00490, EC 4.3.1.1). Catalysed by aspartate ammonia-lyase: aspA (ACK8NJ_21145).
- L-Aspartate <=> L-Asparagine. ATP + L-Aspartate + L-Glutamine + H2O <=> AMP + Diphosphate + L-Asparagine + L-Glutamate (R00578, EC 6.3.5.4). Catalysed by asparagine synthase (glutamine-hydrolysing): asnB (ACK8NJ_16550).
- L-Aspartate => N6-(1,2-Dicarboxyethyl)-AMP. GTP + IMP + L-Aspartate <=> GDP + Orthophosphate + N6-(1,2-Dicarboxyethyl)-AMP (R01135, EC 6.3.4.4). Catalysed by adenylosuccinate synthase: purA (ACK8NJ_20930).
- N6-(1,2-Dicarboxyethyl)-AMP => Fumarate. N6-(1,2-Dicarboxyethyl)-AMP <=> Fumarate + AMP (R01083, EC 4.3.2.2). Catalysed by adenylosuccinate lyase: purB (ACK8NJ_13765).
- L-Aspartate => N-Carbamoyl-L-aspartate. Carbamoyl phosphate + L-Aspartate <=> Orthophosphate + N-Carbamoyl-L-aspartate (R01397, EC 2.1.3.2). Catalysed by aspartate carbamoyltransferase catalytic subunit: pyrB (ACK8NJ_20585); aspartate carbamoyltransferase regulatory subunit: pyrI (ACK8NJ_20590).
- L-Aspartate => N-(L-Arginino)succinate. ATP + L-Citrulline + L-Aspartate <=> AMP + Diphosphate + N-(L-Arginino)succinate (R01954, EC 6.3.4.5). Catalysed by argininosuccinate synthase: argG (ACK8NJ_02730).
- N-(L-Arginino)succinate => Fumarate. N-(L-Arginino)succinate <=> Fumarate + L-Arginine (R01086, EC 4.3.2.1). Catalysed by argininosuccinate lyase: argH (ACK8NJ_22500).

Name of this pathway: Alanine, aspartate and glutamate metabolism - Escherichia sp. F1
KEGG pathway esf00250
Class: Metabolism > Amino acid metabolism
